redball (asaldivar93/haematococcus_lacustris): G_alpha-Linolenic acid metabolism
Organism: an organism or community that the file does not name
19 reactions and 25 genes.

1. linoleate 13S-lipoxygenase
   alpha-Linolenic acid, C18:3, n-3 + O2 → (9Z,11E,15Z)-(13S)-Hydroperoxyoctadeca-9,11,15-trienoate  (cytoplasm)

2. (9Z,11E,15Z)-(13S)-hydroperoxyoctadeca-9,11,15-trienoate 12,13-hydro-lyase
   (9Z,11E,15Z)-(13S)-Hydroperoxyoctadeca-9,11,15-trienoate → H2O + (9Z,15Z)-(13S)-12,13-Epoxyoctadeca-9,11,15-trienoate  (cytoplasm)
   Genes: KAJ9518154.1 or KAJ9518461.1

3. (9Z)-(13S)-12,13-Epoxyoctadeca-9,11,15-trienoate isomerase
   (9Z,15Z)-(13S)-12,13-Epoxyoctadeca-9,11,15-trienoate → (15Z)-12-Oxophyto-10,15-dienoate  (cytoplasm)

4. 12-oxophytodienoic acid reductase
   H+ + NADPH + (15Z)-12-Oxophyto-10,15-dienoate → NADP+ + 8-[(1R,2R)-3-Oxo-2-{(Z)-pent-2-enyl}cyclopentyl]octanoate  (cytoplasm)
   Genes: KAJ9533075.1 or KAJ9533391.1 or KAJ9533806.1

5. OPC-8:0 CoA ligase
   ATP + CoA + 8-[(1R,2R)-3-Oxo-2-{(Z)-pent-2-enyl}cyclopentyl]octanoate → AMP + Diphosphate + OPC8-CoA  (cytoplasm)
   Genes: KAJ9524279.1

6. OPC-8:0 CoA:oxygen 2-oxidoreductase
   FAD + OPC8-CoA → FADH2 + trans-2-Enoyl-OPC8-CoA  (cytoplasm)
   Genes: KAJ9511992.1 or KAJ9512460.1 or KAJ9512554.1 or KAJ9512814.1 or KAJ9512960.1 or KAJ9513073.1 or KAJ9513081.1 or KAJ9524284.1 or KAJ9532969.1 or KAJ9533582.1 or KAJ9533953.1 or KAJ9511992.1 or KAJ9512960.1 or KAJ9511992.1 or KAJ9512460.1 or KAJ9512554.1 or KAJ9512814.1 or KAJ9512960.1 or KAJ9513073.1 or KAJ9513081.1 or KAJ9521208.1 or KAJ9532969.1 or KAJ9533582.1 or KAJ9533953.1 or KAJ9506530.1 or KAJ9511992.1 or KAJ9512460.1 or KAJ9512554.1 or KAJ9512814.1 or KAJ9512960.1 or KAJ9513073.1 or KAJ9513081.1 or KAJ9524284.1 or KAJ9532969.1 or KAJ9533582.1 or KAJ9533953.1 or KAJ9506530.1 or KAJ9512554.1 or KAJ9513081.1 or KAJ9524284.1 or KAJ9532969.1 or KAJ9533582.1 or KAJ9533953.1 or KAJ9508906.1 or KAJ9509277.1 or KAJ9509971.1

7. trans-2-enoyl-OPC-8:0 CoA hydratase
   H2O + trans-2-Enoyl-OPC8-CoA → 3-Hydroxy-OPC8-CoA  (cytoplasm)
   Genes: KAJ9506665.1

8. 3-hydroxy-OPC-8:0 CoA dehydrogenase
   NAD+ + 3-Hydroxy-OPC8-CoA → H+ + NADH + 3-Oxo-OPC8-CoA  (cytoplasm)
   Genes: KAJ9506665.1

9. OPC-6:0 CoA:acetyl-CoA acyltransferase
   CoA + 3-Oxo-OPC8-CoA → Acetyl-CoA + OPC6-CoA  (cytoplasm)
   Genes: KAJ9520193.1 or KAJ9520369.1

10. OPC-6:0 CoA:oxygen 2-oxidoreductase
   FAD + OPC6-CoA → FADH2 + trans-2-Enoyl-OPC6-CoA  (cytoplasm)
   Genes: KAJ9511992.1 or KAJ9512460.1 or KAJ9512554.1 or KAJ9512814.1 or KAJ9512960.1 or KAJ9513073.1 or KAJ9513081.1 or KAJ9524284.1 or KAJ9532969.1 or KAJ9533582.1 or KAJ9533953.1 or KAJ9511992.1 or KAJ9512960.1 or KAJ9511992.1 or KAJ9512460.1 or KAJ9512554.1 or KAJ9512814.1 or KAJ9512960.1 or KAJ9513073.1 or KAJ9513081.1 or KAJ9521208.1 or KAJ9532969.1 or KAJ9533582.1 or KAJ9533953.1 or KAJ9506530.1 or KAJ9511992.1 or KAJ9512460.1 or KAJ9512554.1 or KAJ9512814.1 or KAJ9512960.1 or KAJ9513073.1 or KAJ9513081.1 or KAJ9524284.1 or KAJ9532969.1 or KAJ9533582.1 or KAJ9533953.1 or KAJ9506530.1 or KAJ9512554.1 or KAJ9513081.1 or KAJ9524284.1 or KAJ9532969.1 or KAJ9533582.1 or KAJ9533953.1 or KAJ9508906.1 or KAJ9509277.1 or KAJ9509971.1

11. trans-2-enoyl-OPC-6:0 CoA hydratase
   H2O + trans-2-Enoyl-OPC6-CoA → 3-Hydroxy-OPC6-CoA  (cytoplasm)
   Genes: KAJ9506665.1

12. 3-hydroxy-OPC-6:0 CoA dehydrogenase
   NAD+ + 3-Hydroxy-OPC6-CoA → H+ + NADH + 3-Oxo-OPC6-CoA  (cytoplasm)
   Genes: KAJ9506665.1

13. OPC-4:0 CoA:acetyl-CoA acyltransferase
   CoA + 3-Oxo-OPC6-CoA → Acetyl-CoA + OPC4-CoA  (cytoplasm)
   Genes: KAJ9520193.1 or KAJ9520369.1

14. OPC-4:0 CoA:oxygen 2-oxidoreductase
   FAD + OPC4-CoA → FADH2 + trans-2-Enoyl-OPC4-CoA  (cytoplasm)
   Genes: KAJ9511992.1 or KAJ9512460.1 or KAJ9512554.1 or KAJ9512814.1 or KAJ9512960.1 or KAJ9513073.1 or KAJ9513081.1 or KAJ9524284.1 or KAJ9532969.1 or KAJ9533582.1 or KAJ9533953.1 or KAJ9511992.1 or KAJ9512960.1 or KAJ9511992.1 or KAJ9512460.1 or KAJ9512554.1 or KAJ9512814.1 or KAJ9512960.1 or KAJ9513073.1 or KAJ9513081.1 or KAJ9521208.1 or KAJ9532969.1 or KAJ9533582.1 or KAJ9533953.1 or KAJ9506530.1 or KAJ9511992.1 or KAJ9512460.1 or KAJ9512554.1 or KAJ9512814.1 or KAJ9512960.1 or KAJ9513073.1 or KAJ9513081.1 or KAJ9524284.1 or KAJ9532969.1 or KAJ9533582.1 or KAJ9533953.1 or KAJ9506530.1 or KAJ9512554.1 or KAJ9513081.1 or KAJ9524284.1 or KAJ9532969.1 or KAJ9533582.1 or KAJ9533953.1 or KAJ9508906.1 or KAJ9509277.1 or KAJ9509971.1

15. trans-2-enoyl-OPC-4:0 CoA hydratase
   H2O + trans-2-Enoyl-OPC4-CoA → 3-Hydroxy-OPC4-CoA  (cytoplasm)
   Genes: KAJ9506665.1

16. 3-hydroxy-OPC-4:0 CoA dehydrogenase
   NAD+ + 3-Hydroxy-OPC4-CoA → H+ + NADH + 3-Oxo-OPC4-CoA  (cytoplasm)
   Genes: KAJ9506665.1

17. (+)-7-isojasmonic acid CoA:acetyl-CoA acyltransferase
   CoA + 3-Oxo-OPC4-CoA → Acetyl-CoA + (+)-7-Isojasmonic acid CoA  (cytoplasm)
   Genes: KAJ9520193.1 or KAJ9520369.1

18. (+)-7-isojasmonic acid synthesis
   H2O + (+)-7-Isojasmonic acid CoA → CoA + (+)-7-Isojasmonic acid  (cytoplasm)

19. (-)-Jasmonic acid isomerase
   (+)-7-Isojasmonic acid → (-)-Jasmonic acid  (cytoplasm)

Genes: KAJ9518154.1, KAJ9518461.1, KAJ9533075.1, KAJ9533391.1, KAJ9533806.1, KAJ9524279.1, KAJ9511992.1, KAJ9512460.1, KAJ9512554.1, KAJ9512814.1, KAJ9512960.1, KAJ9513073.1, KAJ9513081.1, KAJ9524284.1, KAJ9532969.1, KAJ9533582.1, KAJ9533953.1, KAJ9521208.1, KAJ9506530.1, KAJ9508906.1, KAJ9509277.1, KAJ9509971.1, KAJ9506665.1, KAJ9520193.1, KAJ9520369.1